alpha-Linolenic acid metabolism in Ligilactobacillus salivarius
Subsystem of Lactobacillus salivarius strain KLW002 (Tjmoutinho/Lactobacillus), a genome-scale metabolic model of Ligilactobacillus salivarius. It holds 3 reactions and 1 gene.
The model file names no subsystems; reactions are grouped by the subsystem or pathway that their identifiers have in BiGG, VMH, KEGG or MetaCyc, so a group may be only a fragment of its pathway.

1. rxn07680, EC 1.1.1.211, 1.1.1.35
   NAD + 3-Hydroxy-OPC8-CoA <-> NADH + H+ + 3-Oxo-OPC8-CoA  (cytosol)
   Genes: 1624__SBML_DOT\SBML_DOT__peg_._981

2. rxn07688, EC 1.1.1.211, 1.1.1.35
   NAD + 3-Hydroxy-OPC4-CoA <-> NADH + H+ + 3-Oxo-OPC4-CoA  (cytosol)
   Genes: 1624__SBML_DOT\SBML_DOT__peg_._981

3. rxn07684, EC 1.1.1.211, 1.1.1.35
   NAD + 3-Hydroxy-OPC6-CoA <-> NADH + H+ + 3-Oxo-OPC6-CoA  (cytosol)
   Genes: 1624__SBML_DOT\SBML_DOT__peg_._981